Propanoate metabolism in Francisella tularensis subsp. novicida U112
Subsystem of Francisella tularensis subsp. novicida U112 (ModelSEED/ProjectNotebooks), a genome-scale metabolic model of Francisella tularensis subsp. novicida U112. It holds 6 reactions and 4 genes.
The model file names no subsystems; reactions are grouped by the subsystem or pathway that their identifiers have in BiGG, VMH, KEGG or MetaCyc, so a group may be only a fragment of its pathway.

1. Propanoate:CoA ligase (AMP-forming) (rxn00986), EC 6.2.1.1, 6.2.1.17
   Propinol adenylate + PPi -> H+ + ATP + Propionate  (cytosol)
   Genes: peg_722

2. ATP:acetate phosphotransferase (rxn00985), EC 2.7.2.1, 2.7.2.15
   H+ + ATP + Propionate <-> Propionyl phosphate + ADP  (cytosol)
   Genes: peg_124

3. acetyl-CoA:phosphate acetyltransferase (rxn00670), EC 2.3.1.-, 2.3.1.222, 2.3.1.8
   H+ + Phosphate + Propionyl-CoA <-> CoA + Propionyl phosphate  (cytosol)
   Genes: peg_125

4. Propanoate:CoA ligase (ADP-forming) (rxn00669), EC 6.2.1.13
   CoA + ATP + Propionate <-> Phosphate + Propionyl-CoA + ADP  (cytosol)
   Genes: peg_722

5. Acetyl-CoA:formate C-acetyltransferase (rxn04794), EC 2.3.1.-, 2.3.1.54
   CoA + 2-Oxobutyrate <-> Formate + Propionyl-CoA  (cytosol)
   Genes: GAP

6. Propinol adenylate:CoA ligase (AMP-forming) (rxn00675), EC 6.2.1.1, 6.2.1.17
   Propinol adenylate + CoA -> AMP + Propionyl-CoA  (cytosol)
   Genes: peg_722

Genes: peg_722, peg_124, GAP, peg_125